Reactions with no subsystem in Komagataella phaffii GS115 (part 111 of 115)
Subsystem of modelPP_galactosidase (edkerk/pcSecYeastSpecies), a genome-scale metabolic model of Komagataella phaffii GS115. It holds 18090 reactions and 849 genes.

17879. r_PAS_chr1-4_0311_peptide_translation
   2858 H2O + 1429 ATP + 1429 GTP + 13 L-Tyrosyl-tRNA(Tyr) + 56 L-Alanyl-tRNA(Ala) + 37 L-Arginyl-tRNA(Arg) + 29 L-Asparaginyl-tRNA(Asn) + 4 L-Cysteinyl-tRNA(Cys) + 42 L-Glutaminyl-tRNA(Gln) + 36 Glycyl-tRNA(Gly) + 17 L-Histidyl-tRNA(His) + 38 L-Isoleucyl-tRNA(Ile) + 79 L-Leucyl-tRNA(Leu) + 75 L-Lysine-tRNA (Lys) + 14 L-Methionyl-tRNA (Met) + 21 L-Phenylalanyl-tRNA(Phe) + 16 L-Prolyl-tRNA(Pro) + 49 L-Seryl-tRNA(Ser) + 37 L-Threonyl-tRNA(Thr) + 6 L-Tryptophanyl-tRNA(Trp) + 34 L-Valyl-tRNA(Val) + 55 L-Aspartyl-tRNA(Asp) + 56 L-Glutamyl-tRNA(Glu) => 2858 H+ + 2858 Phosphate + 1429 ADP + 1429 GDP + 13 tRNA(Tyr) + 56 tRNA(Ala) + 37 tRNA(Arg) + 29 tRNA(Asn) + 4 tRNA(Cys) + 42 tRNA(Gln) + 36 tRNA(Gly) + 17 tRNA(His) + 38 tRNA(Ile) + 79 tRNA(Leu) + 75 tRNA(Lys) + 14 tRNA(Met) + 21 tRNA(Phe) + 16 tRNA(Pro) + 49 tRNA(Ser) + 37 tRNA(Thr) + 6 tRNA(Trp) + 34 tRNA(Val) + 55 tRNA(Asp) + 56 tRNA (Glu) + PAS_chr1-4_0311_peptide  (cytoplasm)

17880. r_PAS_chr1-4_0319_peptide_translation
   4822 H2O + 2411 ATP + 2411 GTP + 23 L-Tyrosyl-tRNA(Tyr) + 95 L-Alanyl-tRNA(Ala) + 50 L-Arginyl-tRNA(Arg) + 66 L-Asparaginyl-tRNA(Asn) + 13 L-Cysteinyl-tRNA(Cys) + 49 L-Glutaminyl-tRNA(Gln) + 38 Glycyl-tRNA(Gly) + 16 L-Histidyl-tRNA(His) + 92 L-Isoleucyl-tRNA(Ile) + 139 L-Leucyl-tRNA(Leu) + 95 L-Lysine-tRNA (Lys) + 23 L-Methionyl-tRNA (Met) + 53 L-Phenylalanyl-tRNA(Phe) + 54 L-Prolyl-tRNA(Pro) + 116 L-Seryl-tRNA(Ser) + 57 L-Threonyl-tRNA(Thr) + 7 L-Tryptophanyl-tRNA(Trp) + 61 L-Valyl-tRNA(Val) + 77 L-Aspartyl-tRNA(Asp) + 81 L-Glutamyl-tRNA(Glu) => 4822 H+ + 4822 Phosphate + 2411 ADP + 2411 GDP + 23 tRNA(Tyr) + 95 tRNA(Ala) + 50 tRNA(Arg) + 66 tRNA(Asn) + 13 tRNA(Cys) + 49 tRNA(Gln) + 38 tRNA(Gly) + 16 tRNA(His) + 92 tRNA(Ile) + 139 tRNA(Leu) + 95 tRNA(Lys) + 23 tRNA(Met) + 53 tRNA(Phe) + 54 tRNA(Pro) + 116 tRNA(Ser) + 57 tRNA(Thr) + 7 tRNA(Trp) + 61 tRNA(Val) + 77 tRNA(Asp) + 81 tRNA (Glu) + PAS_chr1-4_0319_peptide  (cytoplasm)

17881. r_PAS_chr1-4_0352_peptide_translation
   750 H2O + 375 ATP + 375 GTP + 3 L-Tyrosyl-tRNA(Tyr) + 21 L-Alanyl-tRNA(Ala) + 17 L-Arginyl-tRNA(Arg) + 6 L-Asparaginyl-tRNA(Asn) + L-Cysteinyl-tRNA(Cys) + 7 L-Glutaminyl-tRNA(Gln) + 12 Glycyl-tRNA(Gly) + 5 L-Histidyl-tRNA(His) + 8 L-Isoleucyl-tRNA(Ile) + 18 L-Leucyl-tRNA(Leu) + 21 L-Lysine-tRNA (Lys) + 2 L-Methionyl-tRNA (Met) + 7 L-Phenylalanyl-tRNA(Phe) + 7 L-Prolyl-tRNA(Pro) + 11 L-Seryl-tRNA(Ser) + 14 L-Threonyl-tRNA(Thr) + 13 L-Valyl-tRNA(Val) + 4 L-Aspartyl-tRNA(Asp) + 10 L-Glutamyl-tRNA(Glu) => 750 H+ + 750 Phosphate + 375 ADP + 375 GDP + 3 tRNA(Tyr) + 21 tRNA(Ala) + 17 tRNA(Arg) + 6 tRNA(Asn) + tRNA(Cys) + 7 tRNA(Gln) + 12 tRNA(Gly) + 5 tRNA(His) + 8 tRNA(Ile) + 18 tRNA(Leu) + 21 tRNA(Lys) + 2 tRNA(Met) + 7 tRNA(Phe) + 7 tRNA(Pro) + 11 tRNA(Ser) + 14 tRNA(Thr) + 13 tRNA(Val) + 4 tRNA(Asp) + 10 tRNA (Glu) + PAS_chr1-4_0352_peptide  (cytoplasm)

17882. r_PAS_chr1-4_0353_peptide_translation
   606 H2O + 303 ATP + 303 GTP + 5 L-Tyrosyl-tRNA(Tyr) + 14 L-Alanyl-tRNA(Ala) + 13 L-Arginyl-tRNA(Arg) + 8 L-Asparaginyl-tRNA(Asn) + L-Cysteinyl-tRNA(Cys) + 10 L-Glutaminyl-tRNA(Gln) + 13 Glycyl-tRNA(Gly) + 3 L-Histidyl-tRNA(His) + 6 L-Isoleucyl-tRNA(Ile) + 13 L-Leucyl-tRNA(Leu) + 9 L-Lysine-tRNA (Lys) + 2 L-Methionyl-tRNA (Met) + 5 L-Phenylalanyl-tRNA(Phe) + 6 L-Prolyl-tRNA(Pro) + 9 L-Seryl-tRNA(Ser) + 6 L-Threonyl-tRNA(Thr) + L-Tryptophanyl-tRNA(Trp) + 9 L-Valyl-tRNA(Val) + 10 L-Aspartyl-tRNA(Asp) + 8 L-Glutamyl-tRNA(Glu) => 606 H+ + 606 Phosphate + 303 ADP + 303 GDP + 5 tRNA(Tyr) + 14 tRNA(Ala) + 13 tRNA(Arg) + 8 tRNA(Asn) + tRNA(Cys) + 10 tRNA(Gln) + 13 tRNA(Gly) + 3 tRNA(His) + 6 tRNA(Ile) + 13 tRNA(Leu) + 9 tRNA(Lys) + 2 tRNA(Met) + 5 tRNA(Phe) + 6 tRNA(Pro) + 9 tRNA(Ser) + 6 tRNA(Thr) + tRNA(Trp) + 9 tRNA(Val) + 10 tRNA(Asp) + 8 tRNA (Glu) + PAS_chr1-4_0353_peptide  (cytoplasm)

17883. r_PAS_chr1-4_0356_peptide_translation
   4018 H2O + 2009 ATP + 2009 GTP + 24 L-Tyrosyl-tRNA(Tyr) + 84 L-Alanyl-tRNA(Ala) + 76 L-Arginyl-tRNA(Arg) + 49 L-Asparaginyl-tRNA(Asn) + L-Cysteinyl-tRNA(Cys) + 42 L-Glutaminyl-tRNA(Gln) + 93 Glycyl-tRNA(Gly) + 20 L-Histidyl-tRNA(His) + 40 L-Isoleucyl-tRNA(Ile) + 91 L-Leucyl-tRNA(Leu) + 76 L-Lysine-tRNA (Lys) + 22 L-Methionyl-tRNA (Met) + 42 L-Phenylalanyl-tRNA(Phe) + 33 L-Prolyl-tRNA(Pro) + 78 L-Seryl-tRNA(Ser) + 35 L-Threonyl-tRNA(Thr) + 4 L-Tryptophanyl-tRNA(Trp) + 55 L-Valyl-tRNA(Val) + 66 L-Aspartyl-tRNA(Asp) + 73 L-Glutamyl-tRNA(Glu) => 4018 H+ + 4018 Phosphate + 2009 ADP + 2009 GDP + 24 tRNA(Tyr) + 84 tRNA(Ala) + 76 tRNA(Arg) + 49 tRNA(Asn) + tRNA(Cys) + 42 tRNA(Gln) + 93 tRNA(Gly) + 20 tRNA(His) + 40 tRNA(Ile) + 91 tRNA(Leu) + 76 tRNA(Lys) + 22 tRNA(Met) + 42 tRNA(Phe) + 33 tRNA(Pro) + 78 tRNA(Ser) + 35 tRNA(Thr) + 4 tRNA(Trp) + 55 tRNA(Val) + 66 tRNA(Asp) + 73 tRNA (Glu) + PAS_chr1-4_0356_peptide  (cytoplasm)

17884. r_PAS_chr1-4_0403_peptide_translation
   1990 H2O + 995 ATP + 995 GTP + 15 L-Tyrosyl-tRNA(Tyr) + 43 L-Alanyl-tRNA(Ala) + 18 L-Arginyl-tRNA(Arg) + 21 L-Asparaginyl-tRNA(Asn) + 2 L-Cysteinyl-tRNA(Cys) + 21 L-Glutaminyl-tRNA(Gln) + 29 Glycyl-tRNA(Gly) + 9 L-Histidyl-tRNA(His) + 34 L-Isoleucyl-tRNA(Ile) + 48 L-Leucyl-tRNA(Leu) + 65 L-Lysine-tRNA (Lys) + 7 L-Methionyl-tRNA (Met) + 18 L-Phenylalanyl-tRNA(Phe) + 12 L-Prolyl-tRNA(Pro) + 40 L-Seryl-tRNA(Ser) + 13 L-Threonyl-tRNA(Thr) + 2 L-Tryptophanyl-tRNA(Trp) + 28 L-Valyl-tRNA(Val) + 37 L-Aspartyl-tRNA(Asp) + 35 L-Glutamyl-tRNA(Glu) => 1990 H+ + 1990 Phosphate + 995 ADP + 995 GDP + 15 tRNA(Tyr) + 43 tRNA(Ala) + 18 tRNA(Arg) + 21 tRNA(Asn) + 2 tRNA(Cys) + 21 tRNA(Gln) + 29 tRNA(Gly) + 9 tRNA(His) + 34 tRNA(Ile) + 48 tRNA(Leu) + 65 tRNA(Lys) + 7 tRNA(Met) + 18 tRNA(Phe) + 12 tRNA(Pro) + 40 tRNA(Ser) + 13 tRNA(Thr) + 2 tRNA(Trp) + 28 tRNA(Val) + 37 tRNA(Asp) + 35 tRNA (Glu) + PAS_chr1-4_0403_peptide  (cytoplasm)

17885. r_PAS_chr1-4_0412_peptide_translation
   318 H2O + 159 ATP + 159 GTP + 3 L-Tyrosyl-tRNA(Tyr) + 5 L-Alanyl-tRNA(Ala) + 5 L-Arginyl-tRNA(Arg) + 2 L-Asparaginyl-tRNA(Asn) + 5 L-Glutaminyl-tRNA(Gln) + 2 Glycyl-tRNA(Gly) + 3 L-Isoleucyl-tRNA(Ile) + 7 L-Leucyl-tRNA(Leu) + 14 L-Lysine-tRNA (Lys) + 2 L-Methionyl-tRNA (Met) + 3 L-Phenylalanyl-tRNA(Phe) + 3 L-Prolyl-tRNA(Pro) + 4 L-Seryl-tRNA(Ser) + 7 L-Threonyl-tRNA(Thr) + 7 L-Valyl-tRNA(Val) + 4 L-Aspartyl-tRNA(Asp) + 3 L-Glutamyl-tRNA(Glu) => 318 H+ + 318 Phosphate + 159 ADP + 159 GDP + 3 tRNA(Tyr) + 5 tRNA(Ala) + 5 tRNA(Arg) + 2 tRNA(Asn) + 5 tRNA(Gln) + 2 tRNA(Gly) + 3 tRNA(Ile) + 7 tRNA(Leu) + 14 tRNA(Lys) + 2 tRNA(Met) + 3 tRNA(Phe) + 3 tRNA(Pro) + 4 tRNA(Ser) + 7 tRNA(Thr) + 7 tRNA(Val) + 4 tRNA(Asp) + 3 tRNA (Glu) + PAS_chr1-4_0412_peptide  (cytoplasm)

17886. r_PAS_chr1-4_0422_peptide_translation
   778 H2O + 389 ATP + 389 GTP + 7 L-Tyrosyl-tRNA(Tyr) + 14 L-Alanyl-tRNA(Ala) + 21 L-Arginyl-tRNA(Arg) + 3 L-Asparaginyl-tRNA(Asn) + 8 L-Glutaminyl-tRNA(Gln) + 13 Glycyl-tRNA(Gly) + 4 L-Histidyl-tRNA(His) + 11 L-Isoleucyl-tRNA(Ile) + 19 L-Leucyl-tRNA(Leu) + 19 L-Lysine-tRNA (Lys) + 3 L-Methionyl-tRNA (Met) + 7 L-Phenylalanyl-tRNA(Phe) + 7 L-Prolyl-tRNA(Pro) + 13 L-Seryl-tRNA(Ser) + 8 L-Threonyl-tRNA(Thr) + 10 L-Valyl-tRNA(Val) + 9 L-Aspartyl-tRNA(Asp) + 18 L-Glutamyl-tRNA(Glu) => 778 H+ + 778 Phosphate + 389 ADP + 389 GDP + 7 tRNA(Tyr) + 14 tRNA(Ala) + 21 tRNA(Arg) + 3 tRNA(Asn) + 8 tRNA(Gln) + 13 tRNA(Gly) + 4 tRNA(His) + 11 tRNA(Ile) + 19 tRNA(Leu) + 19 tRNA(Lys) + 3 tRNA(Met) + 7 tRNA(Phe) + 7 tRNA(Pro) + 13 tRNA(Ser) + 8 tRNA(Thr) + 10 tRNA(Val) + 9 tRNA(Asp) + 18 tRNA (Glu) + PAS_chr1-4_0422_peptide  (cytoplasm)

17887. r_PAS_chr1-4_0461_peptide_translation
   1590 H2O + 795 ATP + 795 GTP + 12 L-Tyrosyl-tRNA(Tyr) + 20 L-Alanyl-tRNA(Ala) + 20 L-Arginyl-tRNA(Arg) + 19 L-Asparaginyl-tRNA(Asn) + 5 L-Cysteinyl-tRNA(Cys) + 18 L-Glutaminyl-tRNA(Gln) + 25 Glycyl-tRNA(Gly) + 7 L-Histidyl-tRNA(His) + 29 L-Isoleucyl-tRNA(Ile) + 31 L-Leucyl-tRNA(Leu) + 33 L-Lysine-tRNA (Lys) + 16 L-Methionyl-tRNA (Met) + 15 L-Phenylalanyl-tRNA(Phe) + 9 L-Prolyl-tRNA(Pro) + 19 L-Seryl-tRNA(Ser) + 27 L-Threonyl-tRNA(Thr) + 3 L-Tryptophanyl-tRNA(Trp) + 36 L-Valyl-tRNA(Val) + 26 L-Aspartyl-tRNA(Asp) + 27 L-Glutamyl-tRNA(Glu) => 1590 H+ + 1590 Phosphate + 795 ADP + 795 GDP + 12 tRNA(Tyr) + 20 tRNA(Ala) + 20 tRNA(Arg) + 19 tRNA(Asn) + 5 tRNA(Cys) + 18 tRNA(Gln) + 25 tRNA(Gly) + 7 tRNA(His) + 29 tRNA(Ile) + 31 tRNA(Leu) + 33 tRNA(Lys) + 16 tRNA(Met) + 15 tRNA(Phe) + 9 tRNA(Pro) + 19 tRNA(Ser) + 27 tRNA(Thr) + 3 tRNA(Trp) + 36 tRNA(Val) + 26 tRNA(Asp) + 27 tRNA (Glu) + PAS_chr1-4_0461_peptide  (cytoplasm)

17888. r_PAS_chr1-4_0471_peptide_translation
   1058 H2O + 529 ATP + 529 GTP + 7 L-Tyrosyl-tRNA(Tyr) + 33 L-Alanyl-tRNA(Ala) + 13 L-Arginyl-tRNA(Arg) + 15 L-Asparaginyl-tRNA(Asn) + 2 L-Cysteinyl-tRNA(Cys) + 6 L-Glutaminyl-tRNA(Gln) + 11 Glycyl-tRNA(Gly) + 4 L-Histidyl-tRNA(His) + 18 L-Isoleucyl-tRNA(Ile) + 17 L-Leucyl-tRNA(Leu) + 10 L-Lysine-tRNA (Lys) + 4 L-Methionyl-tRNA (Met) + 10 L-Phenylalanyl-tRNA(Phe) + 17 L-Prolyl-tRNA(Pro) + 16 L-Seryl-tRNA(Ser) + 13 L-Threonyl-tRNA(Thr) + 6 L-Tryptophanyl-tRNA(Trp) + 19 L-Valyl-tRNA(Val) + 14 L-Aspartyl-tRNA(Asp) + 29 L-Glutamyl-tRNA(Glu) => 1058 H+ + 1058 Phosphate + 529 ADP + 529 GDP + 7 tRNA(Tyr) + 33 tRNA(Ala) + 13 tRNA(Arg) + 15 tRNA(Asn) + 2 tRNA(Cys) + 6 tRNA(Gln) + 11 tRNA(Gly) + 4 tRNA(His) + 18 tRNA(Ile) + 17 tRNA(Leu) + 10 tRNA(Lys) + 4 tRNA(Met) + 10 tRNA(Phe) + 17 tRNA(Pro) + 16 tRNA(Ser) + 13 tRNA(Thr) + 6 tRNA(Trp) + 19 tRNA(Val) + 14 tRNA(Asp) + 29 tRNA (Glu) + PAS_chr1-4_0471_peptide  (cytoplasm)

17889. r_PAS_chr1-4_0490_peptide_translation
   478 H2O + 239 ATP + 239 GTP + 2 L-Tyrosyl-tRNA(Tyr) + 18 L-Alanyl-tRNA(Ala) + 2 L-Arginyl-tRNA(Arg) + 3 L-Asparaginyl-tRNA(Asn) + 2 L-Glutaminyl-tRNA(Gln) + 12 Glycyl-tRNA(Gly) + 5 L-Isoleucyl-tRNA(Ile) + 13 L-Leucyl-tRNA(Leu) + 6 L-Lysine-tRNA (Lys) + 3 L-Methionyl-tRNA (Met) + 2 L-Phenylalanyl-tRNA(Phe) + 3 L-Prolyl-tRNA(Pro) + 11 L-Seryl-tRNA(Ser) + 2 L-Threonyl-tRNA(Thr) + 6 L-Valyl-tRNA(Val) + 10 L-Aspartyl-tRNA(Asp) + 19 L-Glutamyl-tRNA(Glu) => 478 H+ + 478 Phosphate + 239 ADP + 239 GDP + 2 tRNA(Tyr) + 18 tRNA(Ala) + 2 tRNA(Arg) + 3 tRNA(Asn) + 2 tRNA(Gln) + 12 tRNA(Gly) + 5 tRNA(Ile) + 13 tRNA(Leu) + 6 tRNA(Lys) + 3 tRNA(Met) + 2 tRNA(Phe) + 3 tRNA(Pro) + 11 tRNA(Ser) + 2 tRNA(Thr) + 6 tRNA(Val) + 10 tRNA(Asp) + 19 tRNA (Glu) + PAS_chr1-4_0490_peptide  (cytoplasm)

17890. r_PAS_chr1-4_0491_peptide_translation
   586 H2O + 293 ATP + 293 GTP + 5 L-Tyrosyl-tRNA(Tyr) + 9 L-Alanyl-tRNA(Ala) + 13 L-Arginyl-tRNA(Arg) + 7 L-Asparaginyl-tRNA(Asn) + L-Cysteinyl-tRNA(Cys) + 12 Glycyl-tRNA(Gly) + 3 L-Histidyl-tRNA(His) + 6 L-Isoleucyl-tRNA(Ile) + 15 L-Leucyl-tRNA(Leu) + 15 L-Lysine-tRNA (Lys) + 6 L-Methionyl-tRNA (Met) + 6 L-Phenylalanyl-tRNA(Phe) + 7 L-Prolyl-tRNA(Pro) + 8 L-Seryl-tRNA(Ser) + 6 L-Threonyl-tRNA(Thr) + 14 L-Valyl-tRNA(Val) + 2 L-Aspartyl-tRNA(Asp) + 11 L-Glutamyl-tRNA(Glu) => 586 H+ + 586 Phosphate + 293 ADP + 293 GDP + 5 tRNA(Tyr) + 9 tRNA(Ala) + 13 tRNA(Arg) + 7 tRNA(Asn) + tRNA(Cys) + 12 tRNA(Gly) + 3 tRNA(His) + 6 tRNA(Ile) + 15 tRNA(Leu) + 15 tRNA(Lys) + 6 tRNA(Met) + 6 tRNA(Phe) + 7 tRNA(Pro) + 8 tRNA(Ser) + 6 tRNA(Thr) + 14 tRNA(Val) + 2 tRNA(Asp) + 11 tRNA (Glu) + PAS_chr1-4_0491_peptide  (cytoplasm)

17891. r_PAS_chr1-4_0493_peptide_translation
   1786 H2O + 893 ATP + 893 GTP + 5 L-Tyrosyl-tRNA(Tyr) + 31 L-Alanyl-tRNA(Ala) + 28 L-Arginyl-tRNA(Arg) + 21 L-Asparaginyl-tRNA(Asn) + 2 L-Cysteinyl-tRNA(Cys) + 10 L-Glutaminyl-tRNA(Gln) + 23 Glycyl-tRNA(Gly) + 6 L-Histidyl-tRNA(His) + 18 L-Isoleucyl-tRNA(Ile) + 26 L-Leucyl-tRNA(Leu) + 72 L-Lysine-tRNA (Lys) + 9 L-Methionyl-tRNA (Met) + 18 L-Phenylalanyl-tRNA(Phe) + 15 L-Prolyl-tRNA(Pro) + 35 L-Seryl-tRNA(Ser) + 16 L-Threonyl-tRNA(Thr) + 2 L-Tryptophanyl-tRNA(Trp) + 30 L-Valyl-tRNA(Val) + 28 L-Aspartyl-tRNA(Asp) + 51 L-Glutamyl-tRNA(Glu) => 1786 H+ + 1786 Phosphate + 893 ADP + 893 GDP + 5 tRNA(Tyr) + 31 tRNA(Ala) + 28 tRNA(Arg) + 21 tRNA(Asn) + 2 tRNA(Cys) + 10 tRNA(Gln) + 23 tRNA(Gly) + 6 tRNA(His) + 18 tRNA(Ile) + 26 tRNA(Leu) + 72 tRNA(Lys) + 9 tRNA(Met) + 18 tRNA(Phe) + 15 tRNA(Pro) + 35 tRNA(Ser) + 16 tRNA(Thr) + 2 tRNA(Trp) + 30 tRNA(Val) + 28 tRNA(Asp) + 51 tRNA (Glu) + PAS_chr1-4_0493_peptide  (cytoplasm)

17892. r_PAS_chr1-4_0504_peptide_translation
   230 H2O + 115 ATP + 115 GTP + 3 L-Tyrosyl-tRNA(Tyr) + 3 L-Alanyl-tRNA(Ala) + 8 L-Arginyl-tRNA(Arg) + 3 L-Asparaginyl-tRNA(Asn) + 4 L-Cysteinyl-tRNA(Cys) + 3 L-Glutaminyl-tRNA(Gln) + 5 Glycyl-tRNA(Gly) + 4 L-Histidyl-tRNA(His) + 3 L-Isoleucyl-tRNA(Ile) + 2 L-Leucyl-tRNA(Leu) + 3 L-Lysine-tRNA (Lys) + 2 L-Methionyl-tRNA (Met) + 3 L-Phenylalanyl-tRNA(Phe) + L-Prolyl-tRNA(Pro) + 4 L-Seryl-tRNA(Ser) + L-Tryptophanyl-tRNA(Trp) + 2 L-Valyl-tRNA(Val) + L-Aspartyl-tRNA(Asp) + 2 L-Glutamyl-tRNA(Glu) => 230 H+ + 230 Phosphate + 115 ADP + 115 GDP + 3 tRNA(Tyr) + 3 tRNA(Ala) + 8 tRNA(Arg) + 3 tRNA(Asn) + 4 tRNA(Cys) + 3 tRNA(Gln) + 5 tRNA(Gly) + 4 tRNA(His) + 3 tRNA(Ile) + 2 tRNA(Leu) + 3 tRNA(Lys) + 2 tRNA(Met) + 3 tRNA(Phe) + tRNA(Pro) + 4 tRNA(Ser) + tRNA(Trp) + 2 tRNA(Val) + tRNA(Asp) + 2 tRNA (Glu) + PAS_chr1-4_0504_peptide  (cytoplasm)

17893. r_PAS_chr1-4_0507_peptide_translation
   1738 H2O + 869 ATP + 869 GTP + 20 L-Tyrosyl-tRNA(Tyr) + 20 L-Alanyl-tRNA(Ala) + 30 L-Arginyl-tRNA(Arg) + 21 L-Asparaginyl-tRNA(Asn) + 7 L-Cysteinyl-tRNA(Cys) + 20 L-Glutaminyl-tRNA(Gln) + 18 Glycyl-tRNA(Gly) + 14 L-Histidyl-tRNA(His) + 20 L-Isoleucyl-tRNA(Ile) + 39 L-Leucyl-tRNA(Leu) + 30 L-Lysine-tRNA (Lys) + 8 L-Methionyl-tRNA (Met) + 18 L-Phenylalanyl-tRNA(Phe) + 17 L-Prolyl-tRNA(Pro) + 43 L-Seryl-tRNA(Ser) + 20 L-Threonyl-tRNA(Thr) + L-Tryptophanyl-tRNA(Trp) + 20 L-Valyl-tRNA(Val) + 27 L-Aspartyl-tRNA(Asp) + 41 L-Glutamyl-tRNA(Glu) => 1738 H+ + 1738 Phosphate + 869 ADP + 869 GDP + 20 tRNA(Tyr) + 20 tRNA(Ala) + 30 tRNA(Arg) + 21 tRNA(Asn) + 7 tRNA(Cys) + 20 tRNA(Gln) + 18 tRNA(Gly) + 14 tRNA(His) + 20 tRNA(Ile) + 39 tRNA(Leu) + 30 tRNA(Lys) + 8 tRNA(Met) + 18 tRNA(Phe) + 17 tRNA(Pro) + 43 tRNA(Ser) + 20 tRNA(Thr) + tRNA(Trp) + 20 tRNA(Val) + 27 tRNA(Asp) + 41 tRNA (Glu) + PAS_chr1-4_0507_peptide  (cytoplasm)

17894. r_PAS_chr1-4_0521_peptide_translation
   2742 H2O + 1371 ATP + 1371 GTP + 18 L-Tyrosyl-tRNA(Tyr) + 28 L-Alanyl-tRNA(Ala) + 39 L-Arginyl-tRNA(Arg) + 30 L-Asparaginyl-tRNA(Asn) + L-Cysteinyl-tRNA(Cys) + 28 L-Glutaminyl-tRNA(Gln) + 36 Glycyl-tRNA(Gly) + 13 L-Histidyl-tRNA(His) + 32 L-Isoleucyl-tRNA(Ile) + 55 L-Leucyl-tRNA(Leu) + 69 L-Lysine-tRNA (Lys) + 19 L-Methionyl-tRNA (Met) + 26 L-Phenylalanyl-tRNA(Phe) + 33 L-Prolyl-tRNA(Pro) + 56 L-Seryl-tRNA(Ser) + 23 L-Threonyl-tRNA(Thr) + 3 L-Tryptophanyl-tRNA(Trp) + 33 L-Valyl-tRNA(Val) + 62 L-Aspartyl-tRNA(Asp) + 81 L-Glutamyl-tRNA(Glu) => 2742 H+ + 2742 Phosphate + 1371 ADP + 1371 GDP + 18 tRNA(Tyr) + 28 tRNA(Ala) + 39 tRNA(Arg) + 30 tRNA(Asn) + tRNA(Cys) + 28 tRNA(Gln) + 36 tRNA(Gly) + 13 tRNA(His) + 32 tRNA(Ile) + 55 tRNA(Leu) + 69 tRNA(Lys) + 19 tRNA(Met) + 26 tRNA(Phe) + 33 tRNA(Pro) + 56 tRNA(Ser) + 23 tRNA(Thr) + 3 tRNA(Trp) + 33 tRNA(Val) + 62 tRNA(Asp) + 81 tRNA (Glu) + PAS_chr1-4_0521_peptide  (cytoplasm)

17895. r_PAS_chr1-4_0539_peptide_translation
   1278 H2O + 639 ATP + 639 GTP + 9 L-Tyrosyl-tRNA(Tyr) + 16 L-Alanyl-tRNA(Ala) + 19 L-Arginyl-tRNA(Arg) + 14 L-Asparaginyl-tRNA(Asn) + 12 L-Glutaminyl-tRNA(Gln) + 15 Glycyl-tRNA(Gly) + 6 L-Histidyl-tRNA(His) + 12 L-Isoleucyl-tRNA(Ile) + 29 L-Leucyl-tRNA(Leu) + 48 L-Lysine-tRNA (Lys) + 5 L-Methionyl-tRNA (Met) + 11 L-Phenylalanyl-tRNA(Phe) + 7 L-Prolyl-tRNA(Pro) + 27 L-Seryl-tRNA(Ser) + 12 L-Threonyl-tRNA(Thr) + 2 L-Tryptophanyl-tRNA(Trp) + 12 L-Valyl-tRNA(Val) + 29 L-Aspartyl-tRNA(Asp) + 34 L-Glutamyl-tRNA(Glu) => 1278 H+ + 1278 Phosphate + 639 ADP + 639 GDP + 9 tRNA(Tyr) + 16 tRNA(Ala) + 19 tRNA(Arg) + 14 tRNA(Asn) + 12 tRNA(Gln) + 15 tRNA(Gly) + 6 tRNA(His) + 12 tRNA(Ile) + 29 tRNA(Leu) + 48 tRNA(Lys) + 5 tRNA(Met) + 11 tRNA(Phe) + 7 tRNA(Pro) + 27 tRNA(Ser) + 12 tRNA(Thr) + 2 tRNA(Trp) + 12 tRNA(Val) + 29 tRNA(Asp) + 34 tRNA (Glu) + PAS_chr1-4_0539_peptide  (cytoplasm)

17896. r_PAS_chr1-4_0567_peptide_translation
   1066 H2O + 533 ATP + 533 GTP + 13 L-Tyrosyl-tRNA(Tyr) + 20 L-Alanyl-tRNA(Ala) + 15 L-Arginyl-tRNA(Arg) + 11 L-Asparaginyl-tRNA(Asn) + 2 L-Cysteinyl-tRNA(Cys) + 11 L-Glutaminyl-tRNA(Gln) + 17 Glycyl-tRNA(Gly) + 7 L-Histidyl-tRNA(His) + 18 L-Isoleucyl-tRNA(Ile) + 25 L-Leucyl-tRNA(Leu) + 15 L-Lysine-tRNA (Lys) + 7 L-Methionyl-tRNA (Met) + 6 L-Phenylalanyl-tRNA(Phe) + 11 L-Prolyl-tRNA(Pro) + 22 L-Seryl-tRNA(Ser) + 11 L-Threonyl-tRNA(Thr) + 3 L-Tryptophanyl-tRNA(Trp) + 17 L-Valyl-tRNA(Val) + 20 L-Aspartyl-tRNA(Asp) + 15 L-Glutamyl-tRNA(Glu) => 1066 H+ + 1066 Phosphate + 533 ADP + 533 GDP + 13 tRNA(Tyr) + 20 tRNA(Ala) + 15 tRNA(Arg) + 11 tRNA(Asn) + 2 tRNA(Cys) + 11 tRNA(Gln) + 17 tRNA(Gly) + 7 tRNA(His) + 18 tRNA(Ile) + 25 tRNA(Leu) + 15 tRNA(Lys) + 7 tRNA(Met) + 6 tRNA(Phe) + 11 tRNA(Pro) + 22 tRNA(Ser) + 11 tRNA(Thr) + 3 tRNA(Trp) + 17 tRNA(Val) + 20 tRNA(Asp) + 15 tRNA (Glu) + PAS_chr1-4_0567_peptide  (cytoplasm)

17897. r_PAS_chr1-4_0589_peptide_translation
   1058 H2O + 529 ATP + 529 GTP + 8 L-Tyrosyl-tRNA(Tyr) + 26 L-Alanyl-tRNA(Ala) + 18 L-Arginyl-tRNA(Arg) + 4 L-Asparaginyl-tRNA(Asn) + L-Cysteinyl-tRNA(Cys) + 11 L-Glutaminyl-tRNA(Gln) + 29 Glycyl-tRNA(Gly) + 4 L-Histidyl-tRNA(His) + 19 L-Isoleucyl-tRNA(Ile) + 19 L-Leucyl-tRNA(Leu) + 20 L-Lysine-tRNA (Lys) + 5 L-Methionyl-tRNA (Met) + 5 L-Phenylalanyl-tRNA(Phe) + 15 L-Prolyl-tRNA(Pro) + 22 L-Seryl-tRNA(Ser) + 15 L-Threonyl-tRNA(Thr) + 3 L-Tryptophanyl-tRNA(Trp) + 18 L-Valyl-tRNA(Val) + 9 L-Aspartyl-tRNA(Asp) + 13 L-Glutamyl-tRNA(Glu) => 1058 H+ + 1058 Phosphate + 529 ADP + 529 GDP + 8 tRNA(Tyr) + 26 tRNA(Ala) + 18 tRNA(Arg) + 4 tRNA(Asn) + tRNA(Cys) + 11 tRNA(Gln) + 29 tRNA(Gly) + 4 tRNA(His) + 19 tRNA(Ile) + 19 tRNA(Leu) + 20 tRNA(Lys) + 5 tRNA(Met) + 5 tRNA(Phe) + 15 tRNA(Pro) + 22 tRNA(Ser) + 15 tRNA(Thr) + 3 tRNA(Trp) + 18 tRNA(Val) + 9 tRNA(Asp) + 13 tRNA (Glu) + PAS_chr1-4_0589_peptide  (cytoplasm)

17898. r_PAS_chr1-4_0592_peptide_translation
   3018 H2O + 1509 ATP + 1509 GTP + 27 L-Tyrosyl-tRNA(Tyr) + 52 L-Alanyl-tRNA(Ala) + 48 L-Arginyl-tRNA(Arg) + 26 L-Asparaginyl-tRNA(Asn) + 7 L-Cysteinyl-tRNA(Cys) + 26 L-Glutaminyl-tRNA(Gln) + 34 Glycyl-tRNA(Gly) + 20 L-Histidyl-tRNA(His) + 39 L-Isoleucyl-tRNA(Ile) + 77 L-Leucyl-tRNA(Leu) + 49 L-Lysine-tRNA (Lys) + 22 L-Methionyl-tRNA (Met) + 31 L-Phenylalanyl-tRNA(Phe) + 39 L-Prolyl-tRNA(Pro) + 52 L-Seryl-tRNA(Ser) + 41 L-Threonyl-tRNA(Thr) + 3 L-Tryptophanyl-tRNA(Trp) + 52 L-Valyl-tRNA(Val) + 44 L-Aspartyl-tRNA(Asp) + 65 L-Glutamyl-tRNA(Glu) => 3018 H+ + 3018 Phosphate + 1509 ADP + 1509 GDP + 27 tRNA(Tyr) + 52 tRNA(Ala) + 48 tRNA(Arg) + 26 tRNA(Asn) + 7 tRNA(Cys) + 26 tRNA(Gln) + 34 tRNA(Gly) + 20 tRNA(His) + 39 tRNA(Ile) + 77 tRNA(Leu) + 49 tRNA(Lys) + 22 tRNA(Met) + 31 tRNA(Phe) + 39 tRNA(Pro) + 52 tRNA(Ser) + 41 tRNA(Thr) + 3 tRNA(Trp) + 52 tRNA(Val) + 44 tRNA(Asp) + 65 tRNA (Glu) + PAS_chr1-4_0592_peptide  (cytoplasm)

17899. r_PAS_chr1-4_0640_peptide_translation
   1994 H2O + 997 ATP + 997 GTP + 14 L-Tyrosyl-tRNA(Tyr) + 29 L-Alanyl-tRNA(Ala) + 27 L-Arginyl-tRNA(Arg) + 28 L-Asparaginyl-tRNA(Asn) + 8 L-Cysteinyl-tRNA(Cys) + 16 L-Glutaminyl-tRNA(Gln) + 31 Glycyl-tRNA(Gly) + 12 L-Histidyl-tRNA(His) + 26 L-Isoleucyl-tRNA(Ile) + 45 L-Leucyl-tRNA(Leu) + 36 L-Lysine-tRNA (Lys) + 8 L-Methionyl-tRNA (Met) + 21 L-Phenylalanyl-tRNA(Phe) + 21 L-Prolyl-tRNA(Pro) + 47 L-Seryl-tRNA(Ser) + 32 L-Threonyl-tRNA(Thr) + 6 L-Tryptophanyl-tRNA(Trp) + 40 L-Valyl-tRNA(Val) + 26 L-Aspartyl-tRNA(Asp) + 25 L-Glutamyl-tRNA(Glu) => 1994 H+ + 1994 Phosphate + 997 ADP + 997 GDP + 14 tRNA(Tyr) + 29 tRNA(Ala) + 27 tRNA(Arg) + 28 tRNA(Asn) + 8 tRNA(Cys) + 16 tRNA(Gln) + 31 tRNA(Gly) + 12 tRNA(His) + 26 tRNA(Ile) + 45 tRNA(Leu) + 36 tRNA(Lys) + 8 tRNA(Met) + 21 tRNA(Phe) + 21 tRNA(Pro) + 47 tRNA(Ser) + 32 tRNA(Thr) + 6 tRNA(Trp) + 40 tRNA(Val) + 26 tRNA(Asp) + 25 tRNA (Glu) + PAS_chr1-4_0640_peptide  (cytoplasm)

17900. r_PAS_chr1-4_0642_peptide_translation
   990 H2O + 495 ATP + 495 GTP + 10 L-Tyrosyl-tRNA(Tyr) + 14 L-Alanyl-tRNA(Ala) + 19 L-Arginyl-tRNA(Arg) + 12 L-Asparaginyl-tRNA(Asn) + 11 L-Glutaminyl-tRNA(Gln) + 9 Glycyl-tRNA(Gly) + 7 L-Histidyl-tRNA(His) + 6 L-Isoleucyl-tRNA(Ile) + 29 L-Leucyl-tRNA(Leu) + 38 L-Lysine-tRNA (Lys) + 7 L-Methionyl-tRNA (Met) + 5 L-Phenylalanyl-tRNA(Phe) + 5 L-Prolyl-tRNA(Pro) + 7 L-Seryl-tRNA(Ser) + 13 L-Threonyl-tRNA(Thr) + L-Tryptophanyl-tRNA(Trp) + 11 L-Valyl-tRNA(Val) + 16 L-Aspartyl-tRNA(Asp) + 27 L-Glutamyl-tRNA(Glu) => 990 H+ + 990 Phosphate + 495 ADP + 495 GDP + 10 tRNA(Tyr) + 14 tRNA(Ala) + 19 tRNA(Arg) + 12 tRNA(Asn) + 11 tRNA(Gln) + 9 tRNA(Gly) + 7 tRNA(His) + 6 tRNA(Ile) + 29 tRNA(Leu) + 38 tRNA(Lys) + 7 tRNA(Met) + 5 tRNA(Phe) + 5 tRNA(Pro) + 7 tRNA(Ser) + 13 tRNA(Thr) + tRNA(Trp) + 11 tRNA(Val) + 16 tRNA(Asp) + 27 tRNA (Glu) + PAS_chr1-4_0642_peptide  (cytoplasm)

17901. r_PAS_chr1-4_0664_peptide_translation
   3282 H2O + 1641 ATP + 1641 GTP + 21 L-Tyrosyl-tRNA(Tyr) + 49 L-Alanyl-tRNA(Ala) + 43 L-Arginyl-tRNA(Arg) + 28 L-Asparaginyl-tRNA(Asn) + 2 L-Cysteinyl-tRNA(Cys) + 25 L-Glutaminyl-tRNA(Gln) + 44 Glycyl-tRNA(Gly) + 24 L-Histidyl-tRNA(His) + 48 L-Isoleucyl-tRNA(Ile) + 63 L-Leucyl-tRNA(Leu) + 60 L-Lysine-tRNA (Lys) + 11 L-Methionyl-tRNA (Met) + 24 L-Phenylalanyl-tRNA(Phe) + 51 L-Prolyl-tRNA(Pro) + 67 L-Seryl-tRNA(Ser) + 43 L-Threonyl-tRNA(Thr) + 15 L-Tryptophanyl-tRNA(Trp) + 52 L-Valyl-tRNA(Val) + 64 L-Aspartyl-tRNA(Asp) + 86 L-Glutamyl-tRNA(Glu) => 3282 H+ + 3282 Phosphate + 1641 ADP + 1641 GDP + 21 tRNA(Tyr) + 49 tRNA(Ala) + 43 tRNA(Arg) + 28 tRNA(Asn) + 2 tRNA(Cys) + 25 tRNA(Gln) + 44 tRNA(Gly) + 24 tRNA(His) + 48 tRNA(Ile) + 63 tRNA(Leu) + 60 tRNA(Lys) + 11 tRNA(Met) + 24 tRNA(Phe) + 51 tRNA(Pro) + 67 tRNA(Ser) + 43 tRNA(Thr) + 15 tRNA(Trp) + 52 tRNA(Val) + 64 tRNA(Asp) + 86 tRNA (Glu) + PAS_chr1-4_0664_peptide  (cytoplasm)

17902. r_PAS_chr1-4_0680_peptide_translation
   746 H2O + 373 ATP + 373 GTP + 8 L-Tyrosyl-tRNA(Tyr) + 10 L-Alanyl-tRNA(Ala) + 12 L-Arginyl-tRNA(Arg) + 8 L-Asparaginyl-tRNA(Asn) + L-Cysteinyl-tRNA(Cys) + 4 L-Glutaminyl-tRNA(Gln) + 13 Glycyl-tRNA(Gly) + 9 L-Histidyl-tRNA(His) + 10 L-Isoleucyl-tRNA(Ile) + 8 L-Leucyl-tRNA(Leu) + 19 L-Lysine-tRNA (Lys) + 4 L-Methionyl-tRNA (Met) + 11 L-Phenylalanyl-tRNA(Phe) + 11 L-Prolyl-tRNA(Pro) + 14 L-Seryl-tRNA(Ser) + 9 L-Threonyl-tRNA(Thr) + 20 L-Valyl-tRNA(Val) + 6 L-Aspartyl-tRNA(Asp) + 9 L-Glutamyl-tRNA(Glu) => 746 H+ + 746 Phosphate + 373 ADP + 373 GDP + 8 tRNA(Tyr) + 10 tRNA(Ala) + 12 tRNA(Arg) + 8 tRNA(Asn) + tRNA(Cys) + 4 tRNA(Gln) + 13 tRNA(Gly) + 9 tRNA(His) + 10 tRNA(Ile) + 8 tRNA(Leu) + 19 tRNA(Lys) + 4 tRNA(Met) + 11 tRNA(Phe) + 11 tRNA(Pro) + 14 tRNA(Ser) + 9 tRNA(Thr) + 20 tRNA(Val) + 6 tRNA(Asp) + 9 tRNA (Glu) + PAS_chr1-4_0680_peptide  (cytoplasm)

17903. r_PAS_chr2-1_0022_peptide_translation
   982 H2O + 491 ATP + 491 GTP + 14 L-Tyrosyl-tRNA(Tyr) + 18 L-Alanyl-tRNA(Ala) + 16 L-Arginyl-tRNA(Arg) + 14 L-Asparaginyl-tRNA(Asn) + 2 L-Cysteinyl-tRNA(Cys) + 8 L-Glutaminyl-tRNA(Gln) + 16 Glycyl-tRNA(Gly) + 4 L-Histidyl-tRNA(His) + 19 L-Isoleucyl-tRNA(Ile) + 26 L-Leucyl-tRNA(Leu) + 21 L-Lysine-tRNA (Lys) + 4 L-Methionyl-tRNA (Met) + 10 L-Phenylalanyl-tRNA(Phe) + 11 L-Prolyl-tRNA(Pro) + 10 L-Seryl-tRNA(Ser) + 9 L-Threonyl-tRNA(Thr) + L-Tryptophanyl-tRNA(Trp) + 17 L-Valyl-tRNA(Val) + 6 L-Aspartyl-tRNA(Asp) + 19 L-Glutamyl-tRNA(Glu) => 982 H+ + 982 Phosphate + 491 ADP + 491 GDP + 14 tRNA(Tyr) + 18 tRNA(Ala) + 16 tRNA(Arg) + 14 tRNA(Asn) + 2 tRNA(Cys) + 8 tRNA(Gln) + 16 tRNA(Gly) + 4 tRNA(His) + 19 tRNA(Ile) + 26 tRNA(Leu) + 21 tRNA(Lys) + 4 tRNA(Met) + 10 tRNA(Phe) + 11 tRNA(Pro) + 10 tRNA(Ser) + 9 tRNA(Thr) + tRNA(Trp) + 17 tRNA(Val) + 6 tRNA(Asp) + 19 tRNA (Glu) + PAS_chr2-1_0022_peptide  (cytoplasm)

17904. r_PAS_chr2-1_0030_peptide_translation
   1998 H2O + 999 ATP + 999 GTP + 12 L-Tyrosyl-tRNA(Tyr) + 29 L-Alanyl-tRNA(Ala) + 18 L-Arginyl-tRNA(Arg) + 20 L-Asparaginyl-tRNA(Asn) + 5 L-Cysteinyl-tRNA(Cys) + 23 L-Glutaminyl-tRNA(Gln) + 30 Glycyl-tRNA(Gly) + 12 L-Histidyl-tRNA(His) + 31 L-Isoleucyl-tRNA(Ile) + 45 L-Leucyl-tRNA(Leu) + 70 L-Lysine-tRNA (Lys) + 9 L-Methionyl-tRNA (Met) + 15 L-Phenylalanyl-tRNA(Phe) + 16 L-Prolyl-tRNA(Pro) + 27 L-Seryl-tRNA(Ser) + 29 L-Threonyl-tRNA(Thr) + 2 L-Tryptophanyl-tRNA(Trp) + 34 L-Valyl-tRNA(Val) + 32 L-Aspartyl-tRNA(Asp) + 40 L-Glutamyl-tRNA(Glu) => 1998 H+ + 1998 Phosphate + 999 ADP + 999 GDP + 12 tRNA(Tyr) + 29 tRNA(Ala) + 18 tRNA(Arg) + 20 tRNA(Asn) + 5 tRNA(Cys) + 23 tRNA(Gln) + 30 tRNA(Gly) + 12 tRNA(His) + 31 tRNA(Ile) + 45 tRNA(Leu) + 70 tRNA(Lys) + 9 tRNA(Met) + 15 tRNA(Phe) + 16 tRNA(Pro) + 27 tRNA(Ser) + 29 tRNA(Thr) + 2 tRNA(Trp) + 34 tRNA(Val) + 32 tRNA(Asp) + 40 tRNA (Glu) + PAS_chr2-1_0030_peptide  (cytoplasm)

17905. r_PAS_chr2-1_0086_peptide_translation
   638 H2O + 319 ATP + 319 GTP + L-Tyrosyl-tRNA(Tyr) + 19 L-Alanyl-tRNA(Ala) + 15 L-Arginyl-tRNA(Arg) + 3 L-Asparaginyl-tRNA(Asn) + 8 L-Glutaminyl-tRNA(Gln) + 9 Glycyl-tRNA(Gly) + 4 L-Histidyl-tRNA(His) + 12 L-Isoleucyl-tRNA(Ile) + 6 L-Leucyl-tRNA(Leu) + 28 L-Lysine-tRNA (Lys) + 2 L-Methionyl-tRNA (Met) + 8 L-Phenylalanyl-tRNA(Phe) + 3 L-Prolyl-tRNA(Pro) + 14 L-Seryl-tRNA(Ser) + 7 L-Threonyl-tRNA(Thr) + L-Tryptophanyl-tRNA(Trp) + 5 L-Valyl-tRNA(Val) + 3 L-Aspartyl-tRNA(Asp) + 11 L-Glutamyl-tRNA(Glu) => 638 H+ + 638 Phosphate + 319 ADP + 319 GDP + tRNA(Tyr) + 19 tRNA(Ala) + 15 tRNA(Arg) + 3 tRNA(Asn) + 8 tRNA(Gln) + 9 tRNA(Gly) + 4 tRNA(His) + 12 tRNA(Ile) + 6 tRNA(Leu) + 28 tRNA(Lys) + 2 tRNA(Met) + 8 tRNA(Phe) + 3 tRNA(Pro) + 14 tRNA(Ser) + 7 tRNA(Thr) + tRNA(Trp) + 5 tRNA(Val) + 3 tRNA(Asp) + 11 tRNA (Glu) + PAS_chr2-1_0086_peptide  (cytoplasm)

17906. r_PAS_chr2-1_0087_peptide_translation
   434 H2O + 217 ATP + 217 GTP + 5 L-Tyrosyl-tRNA(Tyr) + 8 L-Alanyl-tRNA(Ala) + 3 L-Arginyl-tRNA(Arg) + 7 L-Asparaginyl-tRNA(Asn) + L-Cysteinyl-tRNA(Cys) + 3 L-Glutaminyl-tRNA(Gln) + 10 Glycyl-tRNA(Gly) + 8 L-Isoleucyl-tRNA(Ile) + 13 L-Leucyl-tRNA(Leu) + 12 L-Lysine-tRNA (Lys) + 3 L-Methionyl-tRNA (Met) + 3 L-Phenylalanyl-tRNA(Phe) + 2 L-Prolyl-tRNA(Pro) + 9 L-Seryl-tRNA(Ser) + 8 L-Threonyl-tRNA(Thr) + 6 L-Valyl-tRNA(Val) + 4 L-Aspartyl-tRNA(Asp) + 3 L-Glutamyl-tRNA(Glu) => 434 H+ + 434 Phosphate + 217 ADP + 217 GDP + 5 tRNA(Tyr) + 8 tRNA(Ala) + 3 tRNA(Arg) + 7 tRNA(Asn) + tRNA(Cys) + 3 tRNA(Gln) + 10 tRNA(Gly) + 8 tRNA(Ile) + 13 tRNA(Leu) + 12 tRNA(Lys) + 3 tRNA(Met) + 3 tRNA(Phe) + 2 tRNA(Pro) + 9 tRNA(Ser) + 8 tRNA(Thr) + 6 tRNA(Val) + 4 tRNA(Asp) + 3 tRNA (Glu) + PAS_chr2-1_0087_peptide  (cytoplasm)

17907. r_PAS_chr2-1_0105_peptide_translation
   2186 H2O + 1093 ATP + 1093 GTP + 17 L-Tyrosyl-tRNA(Tyr) + 37 L-Alanyl-tRNA(Ala) + 23 L-Arginyl-tRNA(Arg) + 25 L-Asparaginyl-tRNA(Asn) + 9 L-Cysteinyl-tRNA(Cys) + 19 L-Glutaminyl-tRNA(Gln) + 34 Glycyl-tRNA(Gly) + 8 L-Histidyl-tRNA(His) + 41 L-Isoleucyl-tRNA(Ile) + 60 L-Leucyl-tRNA(Leu) + 33 L-Lysine-tRNA (Lys) + 6 L-Methionyl-tRNA (Met) + 12 L-Phenylalanyl-tRNA(Phe) + 32 L-Prolyl-tRNA(Pro) + 45 L-Seryl-tRNA(Ser) + 42 L-Threonyl-tRNA(Thr) + L-Tryptophanyl-tRNA(Trp) + 43 L-Valyl-tRNA(Val) + 24 L-Aspartyl-tRNA(Asp) + 35 L-Glutamyl-tRNA(Glu) => 2186 H+ + 2186 Phosphate + 1093 ADP + 1093 GDP + 17 tRNA(Tyr) + 37 tRNA(Ala) + 23 tRNA(Arg) + 25 tRNA(Asn) + 9 tRNA(Cys) + 19 tRNA(Gln) + 34 tRNA(Gly) + 8 tRNA(His) + 41 tRNA(Ile) + 60 tRNA(Leu) + 33 tRNA(Lys) + 6 tRNA(Met) + 12 tRNA(Phe) + 32 tRNA(Pro) + 45 tRNA(Ser) + 42 tRNA(Thr) + tRNA(Trp) + 43 tRNA(Val) + 24 tRNA(Asp) + 35 tRNA (Glu) + PAS_chr2-1_0105_peptide  (cytoplasm)

17908. r_PAS_chr2-1_0122_peptide_translation
   1066 H2O + 533 ATP + 533 GTP + 7 L-Tyrosyl-tRNA(Tyr) + 27 L-Alanyl-tRNA(Ala) + 8 L-Arginyl-tRNA(Arg) + 10 L-Asparaginyl-tRNA(Asn) + 4 L-Cysteinyl-tRNA(Cys) + 7 L-Glutaminyl-tRNA(Gln) + 26 Glycyl-tRNA(Gly) + 8 L-Histidyl-tRNA(His) + 13 L-Isoleucyl-tRNA(Ile) + 23 L-Leucyl-tRNA(Leu) + 17 L-Lysine-tRNA (Lys) + 9 L-Methionyl-tRNA (Met) + 8 L-Phenylalanyl-tRNA(Phe) + 7 L-Prolyl-tRNA(Pro) + 18 L-Seryl-tRNA(Ser) + 21 L-Threonyl-tRNA(Thr) + 3 L-Tryptophanyl-tRNA(Trp) + 21 L-Valyl-tRNA(Val) + 11 L-Aspartyl-tRNA(Asp) + 18 L-Glutamyl-tRNA(Glu) => 1066 H+ + 1066 Phosphate + 533 ADP + 533 GDP + 7 tRNA(Tyr) + 27 tRNA(Ala) + 8 tRNA(Arg) + 10 tRNA(Asn) + 4 tRNA(Cys) + 7 tRNA(Gln) + 26 tRNA(Gly) + 8 tRNA(His) + 13 tRNA(Ile) + 23 tRNA(Leu) + 17 tRNA(Lys) + 9 tRNA(Met) + 8 tRNA(Phe) + 7 tRNA(Pro) + 18 tRNA(Ser) + 21 tRNA(Thr) + 3 tRNA(Trp) + 21 tRNA(Val) + 11 tRNA(Asp) + 18 tRNA (Glu) + PAS_chr2-1_0122_peptide  (cytoplasm)

17909. r_PAS_chr2-1_0164_peptide_translation
   3962 H2O + 1981 ATP + 1981 GTP + 35 L-Tyrosyl-tRNA(Tyr) + 33 L-Alanyl-tRNA(Ala) + 52 L-Arginyl-tRNA(Arg) + 59 L-Asparaginyl-tRNA(Asn) + 8 L-Cysteinyl-tRNA(Cys) + 41 L-Glutaminyl-tRNA(Gln) + 44 Glycyl-tRNA(Gly) + 16 L-Histidyl-tRNA(His) + 57 L-Isoleucyl-tRNA(Ile) + 149 L-Leucyl-tRNA(Leu) + 59 L-Lysine-tRNA (Lys) + 19 L-Methionyl-tRNA (Met) + 67 L-Phenylalanyl-tRNA(Phe) + 33 L-Prolyl-tRNA(Pro) + 86 L-Seryl-tRNA(Ser) + 48 L-Threonyl-tRNA(Thr) + 10 L-Tryptophanyl-tRNA(Trp) + 54 L-Valyl-tRNA(Val) + 58 L-Aspartyl-tRNA(Asp) + 62 L-Glutamyl-tRNA(Glu) => 3962 H+ + 3962 Phosphate + 1981 ADP + 1981 GDP + 35 tRNA(Tyr) + 33 tRNA(Ala) + 52 tRNA(Arg) + 59 tRNA(Asn) + 8 tRNA(Cys) + 41 tRNA(Gln) + 44 tRNA(Gly) + 16 tRNA(His) + 57 tRNA(Ile) + 149 tRNA(Leu) + 59 tRNA(Lys) + 19 tRNA(Met) + 67 tRNA(Phe) + 33 tRNA(Pro) + 86 tRNA(Ser) + 48 tRNA(Thr) + 10 tRNA(Trp) + 54 tRNA(Val) + 58 tRNA(Asp) + 62 tRNA (Glu) + PAS_chr2-1_0164_peptide  (cytoplasm)

17910. r_PAS_chr2-1_0188_peptide_translation
   1006 H2O + 503 ATP + 503 GTP + 9 L-Tyrosyl-tRNA(Tyr) + 19 L-Alanyl-tRNA(Ala) + 10 L-Arginyl-tRNA(Arg) + 15 L-Asparaginyl-tRNA(Asn) + 9 L-Glutaminyl-tRNA(Gln) + 22 Glycyl-tRNA(Gly) + 4 L-Histidyl-tRNA(His) + 14 L-Isoleucyl-tRNA(Ile) + 25 L-Leucyl-tRNA(Leu) + 16 L-Lysine-tRNA (Lys) + 6 L-Methionyl-tRNA (Met) + 8 L-Phenylalanyl-tRNA(Phe) + 10 L-Prolyl-tRNA(Pro) + 21 L-Seryl-tRNA(Ser) + 15 L-Threonyl-tRNA(Thr) + 2 L-Tryptophanyl-tRNA(Trp) + 16 L-Valyl-tRNA(Val) + 12 L-Aspartyl-tRNA(Asp) + 18 L-Glutamyl-tRNA(Glu) => 1006 H+ + 1006 Phosphate + 503 ADP + 503 GDP + 9 tRNA(Tyr) + 19 tRNA(Ala) + 10 tRNA(Arg) + 15 tRNA(Asn) + 9 tRNA(Gln) + 22 tRNA(Gly) + 4 tRNA(His) + 14 tRNA(Ile) + 25 tRNA(Leu) + 16 tRNA(Lys) + 6 tRNA(Met) + 8 tRNA(Phe) + 10 tRNA(Pro) + 21 tRNA(Ser) + 15 tRNA(Thr) + 2 tRNA(Trp) + 16 tRNA(Val) + 12 tRNA(Asp) + 18 tRNA (Glu) + PAS_chr2-1_0188_peptide  (cytoplasm)

17911. r_PAS_chr2-1_0222_peptide_translation
   3058 H2O + 1529 ATP + 1529 GTP + 18 L-Tyrosyl-tRNA(Tyr) + 35 L-Alanyl-tRNA(Ala) + 30 L-Arginyl-tRNA(Arg) + 42 L-Asparaginyl-tRNA(Asn) + 2 L-Cysteinyl-tRNA(Cys) + 23 L-Glutaminyl-tRNA(Gln) + 41 Glycyl-tRNA(Gly) + 17 L-Histidyl-tRNA(His) + 43 L-Isoleucyl-tRNA(Ile) + 80 L-Leucyl-tRNA(Leu) + 52 L-Lysine-tRNA (Lys) + 16 L-Methionyl-tRNA (Met) + 37 L-Phenylalanyl-tRNA(Phe) + 24 L-Prolyl-tRNA(Pro) + 73 L-Seryl-tRNA(Ser) + 49 L-Threonyl-tRNA(Thr) + 12 L-Tryptophanyl-tRNA(Trp) + 80 L-Valyl-tRNA(Val) + 52 L-Aspartyl-tRNA(Asp) + 38 L-Glutamyl-tRNA(Glu) => 3058 H+ + 3058 Phosphate + 1529 ADP + 1529 GDP + 18 tRNA(Tyr) + 35 tRNA(Ala) + 30 tRNA(Arg) + 42 tRNA(Asn) + 2 tRNA(Cys) + 23 tRNA(Gln) + 41 tRNA(Gly) + 17 tRNA(His) + 43 tRNA(Ile) + 80 tRNA(Leu) + 52 tRNA(Lys) + 16 tRNA(Met) + 37 tRNA(Phe) + 24 tRNA(Pro) + 73 tRNA(Ser) + 49 tRNA(Thr) + 12 tRNA(Trp) + 80 tRNA(Val) + 52 tRNA(Asp) + 38 tRNA (Glu) + PAS_chr2-1_0222_peptide  (cytoplasm)

17912. r_PAS_chr2-1_0234_peptide_translation
   906 H2O + 453 ATP + 453 GTP + 6 L-Tyrosyl-tRNA(Tyr) + 9 L-Alanyl-tRNA(Ala) + 19 L-Arginyl-tRNA(Arg) + 8 L-Asparaginyl-tRNA(Asn) + 8 L-Glutaminyl-tRNA(Gln) + 15 Glycyl-tRNA(Gly) + 6 L-Histidyl-tRNA(His) + 9 L-Isoleucyl-tRNA(Ile) + 18 L-Leucyl-tRNA(Leu) + 28 L-Lysine-tRNA (Lys) + 7 L-Methionyl-tRNA (Met) + 3 L-Phenylalanyl-tRNA(Phe) + 11 L-Prolyl-tRNA(Pro) + 14 L-Seryl-tRNA(Ser) + 8 L-Threonyl-tRNA(Thr) + 3 L-Tryptophanyl-tRNA(Trp) + 16 L-Valyl-tRNA(Val) + 15 L-Aspartyl-tRNA(Asp) + 23 L-Glutamyl-tRNA(Glu) => 906 H+ + 906 Phosphate + 453 ADP + 453 GDP + 6 tRNA(Tyr) + 9 tRNA(Ala) + 19 tRNA(Arg) + 8 tRNA(Asn) + 8 tRNA(Gln) + 15 tRNA(Gly) + 6 tRNA(His) + 9 tRNA(Ile) + 18 tRNA(Leu) + 28 tRNA(Lys) + 7 tRNA(Met) + 3 tRNA(Phe) + 11 tRNA(Pro) + 14 tRNA(Ser) + 8 tRNA(Thr) + 3 tRNA(Trp) + 16 tRNA(Val) + 15 tRNA(Asp) + 23 tRNA (Glu) + PAS_chr2-1_0234_peptide  (cytoplasm)

17913. r_PAS_chr2-1_0245_peptide_translation
   1646 H2O + 823 ATP + 823 GTP + 3 L-Tyrosyl-tRNA(Tyr) + 25 L-Alanyl-tRNA(Ala) + 28 L-Arginyl-tRNA(Arg) + 20 L-Asparaginyl-tRNA(Asn) + 22 L-Glutaminyl-tRNA(Gln) + 17 Glycyl-tRNA(Gly) + 6 L-Histidyl-tRNA(His) + 19 L-Isoleucyl-tRNA(Ile) + 27 L-Leucyl-tRNA(Leu) + 80 L-Lysine-tRNA (Lys) + 8 L-Methionyl-tRNA (Met) + 9 L-Phenylalanyl-tRNA(Phe) + 11 L-Prolyl-tRNA(Pro) + 27 L-Seryl-tRNA(Ser) + 13 L-Threonyl-tRNA(Thr) + 2 L-Tryptophanyl-tRNA(Trp) + 12 L-Valyl-tRNA(Val) + 32 L-Aspartyl-tRNA(Asp) + 50 L-Glutamyl-tRNA(Glu) => 1646 H+ + 1646 Phosphate + 823 ADP + 823 GDP + 3 tRNA(Tyr) + 25 tRNA(Ala) + 28 tRNA(Arg) + 20 tRNA(Asn) + 22 tRNA(Gln) + 17 tRNA(Gly) + 6 tRNA(His) + 19 tRNA(Ile) + 27 tRNA(Leu) + 80 tRNA(Lys) + 8 tRNA(Met) + 9 tRNA(Phe) + 11 tRNA(Pro) + 27 tRNA(Ser) + 13 tRNA(Thr) + 2 tRNA(Trp) + 12 tRNA(Val) + 32 tRNA(Asp) + 50 tRNA (Glu) + PAS_chr2-1_0245_peptide  (cytoplasm)

17914. r_PAS_chr2-1_0267_peptide_translation
   3514 H2O + 1757 ATP + 1757 GTP + 27 L-Tyrosyl-tRNA(Tyr) + 56 L-Alanyl-tRNA(Ala) + 50 L-Arginyl-tRNA(Arg) + 39 L-Asparaginyl-tRNA(Asn) + 9 L-Cysteinyl-tRNA(Cys) + 29 L-Glutaminyl-tRNA(Gln) + 56 Glycyl-tRNA(Gly) + 20 L-Histidyl-tRNA(His) + 54 L-Isoleucyl-tRNA(Ile) + 79 L-Leucyl-tRNA(Leu) + 43 L-Lysine-tRNA (Lys) + 12 L-Methionyl-tRNA (Met) + 56 L-Phenylalanyl-tRNA(Phe) + 25 L-Prolyl-tRNA(Pro) + 80 L-Seryl-tRNA(Ser) + 44 L-Threonyl-tRNA(Thr) + 13 L-Tryptophanyl-tRNA(Trp) + 68 L-Valyl-tRNA(Val) + 62 L-Aspartyl-tRNA(Asp) + 56 L-Glutamyl-tRNA(Glu) => 3514 H+ + 3514 Phosphate + 1757 ADP + 1757 GDP + 27 tRNA(Tyr) + 56 tRNA(Ala) + 50 tRNA(Arg) + 39 tRNA(Asn) + 9 tRNA(Cys) + 29 tRNA(Gln) + 56 tRNA(Gly) + 20 tRNA(His) + 54 tRNA(Ile) + 79 tRNA(Leu) + 43 tRNA(Lys) + 12 tRNA(Met) + 56 tRNA(Phe) + 25 tRNA(Pro) + 80 tRNA(Ser) + 44 tRNA(Thr) + 13 tRNA(Trp) + 68 tRNA(Val) + 62 tRNA(Asp) + 56 tRNA (Glu) + PAS_chr2-1_0267_peptide  (cytoplasm)

17915. r_PAS_chr2-1_0291_peptide_translation
   1114 H2O + 557 ATP + 557 GTP + 9 L-Tyrosyl-tRNA(Tyr) + 28 L-Alanyl-tRNA(Ala) + 14 L-Arginyl-tRNA(Arg) + 13 L-Asparaginyl-tRNA(Asn) + 15 L-Glutaminyl-tRNA(Gln) + 21 Glycyl-tRNA(Gly) + 5 L-Histidyl-tRNA(His) + 10 L-Isoleucyl-tRNA(Ile) + 30 L-Leucyl-tRNA(Leu) + 12 L-Lysine-tRNA (Lys) + 5 L-Methionyl-tRNA (Met) + 7 L-Phenylalanyl-tRNA(Phe) + 9 L-Prolyl-tRNA(Pro) + 18 L-Seryl-tRNA(Ser) + 18 L-Threonyl-tRNA(Thr) + L-Tryptophanyl-tRNA(Trp) + 20 L-Valyl-tRNA(Val) + 25 L-Aspartyl-tRNA(Asp) + 18 L-Glutamyl-tRNA(Glu) => 1114 H+ + 1114 Phosphate + 557 ADP + 557 GDP + 9 tRNA(Tyr) + 28 tRNA(Ala) + 14 tRNA(Arg) + 13 tRNA(Asn) + 15 tRNA(Gln) + 21 tRNA(Gly) + 5 tRNA(His) + 10 tRNA(Ile) + 30 tRNA(Leu) + 12 tRNA(Lys) + 5 tRNA(Met) + 7 tRNA(Phe) + 9 tRNA(Pro) + 18 tRNA(Ser) + 18 tRNA(Thr) + tRNA(Trp) + 20 tRNA(Val) + 25 tRNA(Asp) + 18 tRNA (Glu) + PAS_chr2-1_0291_peptide  (cytoplasm)

17916. r_PAS_chr2-1_0362_peptide_translation
   482 H2O + 241 ATP + 241 GTP + 4 L-Tyrosyl-tRNA(Tyr) + 14 L-Alanyl-tRNA(Ala) + 19 L-Arginyl-tRNA(Arg) + 7 L-Asparaginyl-tRNA(Asn) + 5 L-Cysteinyl-tRNA(Cys) + 2 L-Glutaminyl-tRNA(Gln) + 3 Glycyl-tRNA(Gly) + 3 L-Histidyl-tRNA(His) + 5 L-Isoleucyl-tRNA(Ile) + 6 L-Leucyl-tRNA(Leu) + 12 L-Lysine-tRNA (Lys) + 3 L-Methionyl-tRNA (Met) + 2 L-Phenylalanyl-tRNA(Phe) + 6 L-Prolyl-tRNA(Pro) + 7 L-Seryl-tRNA(Ser) + 2 L-Threonyl-tRNA(Thr) + 11 L-Valyl-tRNA(Val) + 4 L-Aspartyl-tRNA(Asp) + 5 L-Glutamyl-tRNA(Glu) => 482 H+ + 482 Phosphate + 241 ADP + 241 GDP + 4 tRNA(Tyr) + 14 tRNA(Ala) + 19 tRNA(Arg) + 7 tRNA(Asn) + 5 tRNA(Cys) + 2 tRNA(Gln) + 3 tRNA(Gly) + 3 tRNA(His) + 5 tRNA(Ile) + 6 tRNA(Leu) + 12 tRNA(Lys) + 3 tRNA(Met) + 2 tRNA(Phe) + 6 tRNA(Pro) + 7 tRNA(Ser) + 2 tRNA(Thr) + 11 tRNA(Val) + 4 tRNA(Asp) + 5 tRNA (Glu) + PAS_chr2-1_0362_peptide  (cytoplasm)

17917. r_PAS_chr2-1_0378_peptide_translation
   1742 H2O + 871 ATP + 871 GTP + 10 L-Tyrosyl-tRNA(Tyr) + 40 L-Alanyl-tRNA(Ala) + 29 L-Arginyl-tRNA(Arg) + 15 L-Asparaginyl-tRNA(Asn) + 3 L-Cysteinyl-tRNA(Cys) + 11 L-Glutaminyl-tRNA(Gln) + 26 Glycyl-tRNA(Gly) + 7 L-Histidyl-tRNA(His) + 27 L-Isoleucyl-tRNA(Ile) + 46 L-Leucyl-tRNA(Leu) + 34 L-Lysine-tRNA (Lys) + 10 L-Methionyl-tRNA (Met) + 15 L-Phenylalanyl-tRNA(Phe) + 19 L-Prolyl-tRNA(Pro) + 25 L-Seryl-tRNA(Ser) + 26 L-Threonyl-tRNA(Thr) + 2 L-Tryptophanyl-tRNA(Trp) + 34 L-Valyl-tRNA(Val) + 20 L-Aspartyl-tRNA(Asp) + 36 L-Glutamyl-tRNA(Glu) => 1742 H+ + 1742 Phosphate + 871 ADP + 871 GDP + 10 tRNA(Tyr) + 40 tRNA(Ala) + 29 tRNA(Arg) + 15 tRNA(Asn) + 3 tRNA(Cys) + 11 tRNA(Gln) + 26 tRNA(Gly) + 7 tRNA(His) + 27 tRNA(Ile) + 46 tRNA(Leu) + 34 tRNA(Lys) + 10 tRNA(Met) + 15 tRNA(Phe) + 19 tRNA(Pro) + 25 tRNA(Ser) + 26 tRNA(Thr) + 2 tRNA(Trp) + 34 tRNA(Val) + 20 tRNA(Asp) + 36 tRNA (Glu) + PAS_chr2-1_0378_peptide  (cytoplasm)

17918. r_PAS_chr2-1_0380_peptide_translation
   2030 H2O + 1015 ATP + 1015 GTP + 13 L-Tyrosyl-tRNA(Tyr) + 37 L-Alanyl-tRNA(Ala) + 30 L-Arginyl-tRNA(Arg) + 25 L-Asparaginyl-tRNA(Asn) + 13 L-Cysteinyl-tRNA(Cys) + 21 L-Glutaminyl-tRNA(Gln) + 19 Glycyl-tRNA(Gly) + 12 L-Histidyl-tRNA(His) + 30 L-Isoleucyl-tRNA(Ile) + 47 L-Leucyl-tRNA(Leu) + 29 L-Lysine-tRNA (Lys) + 12 L-Methionyl-tRNA (Met) + 19 L-Phenylalanyl-tRNA(Phe) + 21 L-Prolyl-tRNA(Pro) + 29 L-Seryl-tRNA(Ser) + 27 L-Threonyl-tRNA(Thr) + 4 L-Tryptophanyl-tRNA(Trp) + 38 L-Valyl-tRNA(Val) + 39 L-Aspartyl-tRNA(Asp) + 42 L-Glutamyl-tRNA(Glu) => 2030 H+ + 2030 Phosphate + 1015 ADP + 1015 GDP + 13 tRNA(Tyr) + 37 tRNA(Ala) + 30 tRNA(Arg) + 25 tRNA(Asn) + 13 tRNA(Cys) + 21 tRNA(Gln) + 19 tRNA(Gly) + 12 tRNA(His) + 30 tRNA(Ile) + 47 tRNA(Leu) + 29 tRNA(Lys) + 12 tRNA(Met) + 19 tRNA(Phe) + 21 tRNA(Pro) + 29 tRNA(Ser) + 27 tRNA(Thr) + 4 tRNA(Trp) + 38 tRNA(Val) + 39 tRNA(Asp) + 42 tRNA (Glu) + PAS_chr2-1_0380_peptide  (cytoplasm)